MQL6-NADH-OXIDO in an organism or community that the file does not name
Subsystem of filtered-Reactions.tbl (DriesClose/Validation-PaRMMoSaHN), a genome-scale metabolic model of an organism or community that the file does not name. It holds 9 reactions and 2 genes.

- H+ + NADH + Menaquinone 7 => NAD + mql7 in the cytosol. quinone reductase (EC 7.1.1.2, 1.6.5.3), encoded by EABAIN_00225 or EABAIN_01915.
- H+ + NADH + Chinone => NAD + Quinol in the cytosol. NADH:quinone oxidoreductase (EC 1.6.5.2), encoded by EABAIN_00225.
- H+ + NADH + 2-Demethylmenaquinone 8 => NAD + 2-Demethylmenaquinol 8 in the cytosol. quinone reductase (EC 7.1.1.2, 1.6.5.3), encoded by EABAIN_00225 or EABAIN_01915.
- H+ + NADPH + Ubiquinone-8 => NADP + Ubiquinol-8 in the cytosol. quinone reductase (EC 1.6.5.2), encoded by EABAIN_00225.
- H+ + NADPH + 2-Demethylmenaquinone 8 => NADP + 2-Demethylmenaquinol 8 in the cytosol. quinone reductase (EC 1.6.5.2), encoded by EABAIN_00225.
- H+ + NADPH + Menaquinone6 => NADP + Menaquinol6 in the cytosol. quinone reductase (EC 1.6.5.2), encoded by EABAIN_00225.
- H+ + NADPH + 2-demethylmenaquinone-6 => NADP + 2-[(2E,6E,10E,14E,18E)-3,7,11,15,19,23-hexamethyltetracosa-2,6,10,14,18,22-hexaen-1-yl]naphthalene-1,4-diol in the cytosol. quinone reductase (EC 1.6.5.2), encoded by EABAIN_00225.
- H+ + NADH + 2-demethylmenaquinone-6 => NAD + 2-[(2E,6E,10E,14E,18E)-3,7,11,15,19,23-hexamethyltetracosa-2,6,10,14,18,22-hexaen-1-yl]naphthalene-1,4-diol in the cytosol. quinone reductase (EC 1.6.5.2), encoded by EABAIN_00225.
- H+ + NADH + Menaquinone6 => NAD + Menaquinol6 in the cytosol. quinone reductase (EC 1.6.5.2), encoded by EABAIN_00225.

Genes: EABAIN_00225, EABAIN_01915